Cardiolipin Biosynthesis CL(i-15:0/16:0/23:0/23:0) (SMP0687960)

Organism: Rattus norvegicus
Category: Metabolite Pathway / Metabolic
Propagated by homology from SMP0236007

Summary
Cardiolipin (CL) is an important component of the inner mitochondrial membrane where it constitutes about 20% of the total lipid composition. It is essential for the optimal function of numerous enzymes that are involved in mitochondrial energy metabolism (Wikipedia). Cardiolipin biosynthesis occurs mainly in the mitochondria, but there also exists an alternative synthesis route for CDP-diacylglycerol that takes place in the endoplasmic reticulum. This second route may supplement this pathway. All membrane-localized enzymes are coloured dark green in the image. First, dihydroxyacetone phosphate (or glycerone phosphate) from glycolysis is used by the cytosolic enzyme glycerol-3-phosphate dehydrogenase [NAD(+)] to synthesize sn-glycerol 3-phosphate. Second, the mitochondrial outer membrane enzyme glycerol-3-phosphate acyltransferase esterifies an acyl-group to the sn-1 position of sn-glycerol 3-phosphate to form 1-acyl-sn-glycerol 3-phosphate (lysophosphatidic acid or LPA). Third, the enzyme 1-acyl-sn-glycerol-3-phosphate acyltransferase converts LPA into phosphatidic acid (PA or 1,2-diacyl-sn-glycerol 3-phosphate) by esterifying an acyl-group to the sn-2 position of the glycerol backbone. PA is then transferred to the inner mitochondrial membrane to continue cardiolipin synthesis. Fourth, magnesium-dependent phosphatidate cytidylyltransferase catalyzes the conversion of PA into CDP-diacylglycerol. Fifth, CDP-diacylglycerol--glycerol-3-phosphate 3-phosphatidyltransferase synthesizes phosphatidylglycerophosphate (PGP). Sixth, phosphatidylglycerophosphatase and protein-tyrosine phosphatase dephosphorylates PGP to form phosphatidylglycerol (PG). Last, cardiolipin synthase catalyzes the synthesis of cardiolipin by transferring a phosphatidyl group from a second CDP-diacylglycerol to PG. It requires a divalent metal cation cofactor.

References
PMID 15057822, PMID 22673903, PMID 15489334, PMID 15632090